Path2Models BMID000000141610: Arginine and proline metabolism
Organism: Yersinia pestis bv. Antiqua (strain Angola)
49 reactions and 38 genes.
The model assigns no subsystems; reactions are grouped by the KEGG pathway of their KEGG reaction, so a group may be only a fragment of its pathway. Arrows are two-way because the pipeline did not curate directions.

- 2 H(+) + urea + H2O <=> CO(2) + 2 NH4(+) in the intracellular. Urea amidohydrolase (EC 3.5.1.5), encoded by YpAngola_A3555 or YpAngola_A3556.
- H(+) + S-adenosyl-L-methionine <=> CO(2) + S-adenosylmethioninaminium in the intracellular. S-adenosyl-L-methionine carboxy-lyase [(5-deoxy-5-adenosyl)(3-aminopropyl)methylsulfonium-forming] (EC 4.1.1.50), encoded by YpAngola_A1024.
- H(+) + spermidine(3+) + 5'-S-methyl-5'-thioadenosine <=> putrescine + S-adenosylmethioninaminium in the intracellular. S-adenosylmethioninamine:putrescine 3-aminopropyltransferase (EC 2.5.1.16), encoded by YpAngola_A1023.
- H(+) + 5'-S-methyl-5'-thioadenosine + spermine(4+) <=> spermidine(3+) + S-adenosylmethioninaminium in the intracellular. S-adenosylmethioninamine:spermidine 3-aminopropyltransferase (EC 2.5.1.16, 2.5.1.22), encoded by YpAngola_A1023.
- 2 H(+) + N-carbamoylputrescinium(1+) + H2O <=> putrescine + CO(2) + NH4(+) in the intracellular. N-Carbamoylputrescine amidohydrolase (EC 3.5.1.53), encoded by YpAngola_A3339.
- H(+) + L-argininium(1+) <=> CO(2) + agmatinium(2+) in the intracellular. L-arginine carboxy-lyase (agmatine-forming) (EC 4.1.1.19), encoded by YpAngola_A1325 or YpAngola_A3349.
- H2O + agmatinium(2+) <=> N-carbamoylputrescinium(1+) + NH4(+) in the intracellular. Agmatine iminohydrolase (EC 3.5.3.12), encoded by YpAngola_A3338.
- H2O + NADP(+) + L-glutamate <=> H(+) + NH4(+) + 2-oxoglutarate + NADPH in the intracellular. L-Glutamate:NADP+ oxidoreductase (deaminating) (EC 1.4.1.13, 1.4.1.2, 1.4.1.3, 1.4.1.4), encoded by YpAngola_A4089 or YpAngola_A1128 or YpAngola_A1129 or YpAngola_A1976.
- 2-oxoglutarate + N(2)-acetyl-L-ornithine zwitterion <=> 2-acetamido-5-oxopentanoate + L-glutamate in the intracellular. N2-Acetyl-L-ornithine:2-oxoglutarate aminotransferase (EC 2.6.1.11), encoded by YpAngola_A3704.
- H(+) + N-acetyl-L-gamma-glutamyl phosphate(3-) + NADPH <=> 2-acetamido-5-oxopentanoate + NADP(+) + phosphate in the intracellular. N-acetyl-L-glutamate-5-semialdehyde:NADP+ 5-oxidoreductase (phosphrylating) (EC 1.2.1.38), encoded by YpAngola_A3898.
- 2 H2O + (S)-1-pyrroline-5-carboxylate + NADP(+) <=> H(+) + NADPH + L-glutamate in the intracellular. (S)-1-pyrroline-5-carboxylate:NADP+ oxidoreductase (EC 1.5.1.12), encoded by YpAngola_A2037.
- H(+) + L-glutamine zwitterion + ADP + phosphate <=> NH4(+) + ATP + L-glutamate in the intracellular. L-Glutamate:ammonia ligase (ADP-forming) (EC 6.3.1.2), encoded by YpAngola_A0030 or YpAngola_A0147 or YpAngola_A2130.
- H2O + L-glutamine zwitterion <=> NH4(+) + L-glutamate in the intracellular. L-Glutamine amidohydrolase (EC 1.4.1.13, 1.4.7.1, 3.5.1.2, 3.5.1.38, 4.3.3.6, 6.3.5.4, 6.3.5.5), encoded by YpAngola_A0147 or YpAngola_A2130 or YpAngola_A0030.
- 2 H2O + (S)-1-pyrroline-5-carboxylate + NAD(+) <=> H(+) + NADH(2-) + L-glutamate in the intracellular. (S)-1-pyrroline-5-carboxylate:NAD+ oxidoreductase (EC 1.5.1.-, 1.5.1.12), encoded by YpAngola_A2037.
- H(+) + CoA + N-acetyl-L-glutamate(2-) <=> acetyl-CoA(4-) + L-glutamate in the intracellular. acetyl-CoA:L-glutamate N-acetyltransferase (EC 2.1.4.1, 2.3.1.1), encoded by YpAngola_A3229.
- H(+) + N-acetylputrescinium + CoA <=> putrescine + acetyl-CoA(4-) in the intracellular. acetyl-CoA:putrescine N-acetyltransferase (EC 2.3.1.57), encoded by YpAngola_A3118.
- H(+) + L-ornithinium(1+) <=> putrescine + CO(2) in the intracellular. L-ornithine carboxy-lyase (putrescine-forming) (EC 4.1.1.17), encoded by YpAngola_A0159.
- 2 H(+) + N(2)-(3-carboxylatopropionyl)-L-arginine(1-) + 2 H2O <=> N(2)-succinyl-L-ornithinate(1-) + CO(2) + 2 NH4(+) in the intracellular. N2-succinyl-L-arginine iminohydrolase (decarboxylating) (EC 2.6.1.69, 3.5.3.23), encoded by YpAngola_A2517.
- L-ornithinium(1+) <=> L-proline + NH4(+) in the intracellular. L-ornithine ammonia-lyase (cyclizing; L-proline-forming) (EC 4.3.1.12), encoded by YpAngola_A3799.
- H(+) + creatinine + H2O <=> NH4(+) + N-methylhydantoin in the intracellular. Creatinine iminohydrolase (EC 3.5.4.1, 3.5.4.21), encoded by YpAngola_A3714.
- H2O + NAD(+) + L-glutamate <=> H(+) + NADH(2-) + NH4(+) + 2-oxoglutarate in the intracellular. L-glutamate:NAD+ oxidoreductase (deaminating) (EC 1.4.1.2, 1.4.1.3, 1.4.1.4), encoded by YpAngola_A4089 or YpAngola_A1128 or YpAngola_A1129 or YpAngola_A1976.
- 2-oxoglutarate + 4-hydroxy-L-glutamate(1-) <=> L-glutamate + D-4-hydroxy-2-oxoglutarate in the intracellular. L-erythro-4-hydroxyglutamate:2-oxoglutarate aminotransferase (EC 2.6.1.1, 2.6.1.23), encoded by YpAngola_A1976.
- pyruvate + glyoxylate <=> D-4-hydroxy-2-oxoglutarate in the intracellular. D-4-Hydroxy-2-oxoglutarate glyoxylate-lyase (EC 4.1.1.3, 4.1.2.14, 4.1.3.16), encoded by YpAngola_A2411.
- 4-hydroxy-L-glutamate(1-) + oxaloacetate <=> D-4-hydroxy-2-oxoglutarate + D-aspartate(1-) in the intracellular. D-Aspartate:2-oxoglutarate aminotransferase (EC 2.6.1.21), encoded by YpAngola_A1976.
- N(2)-succinyl-L-ornithinate(1-) + 2-oxoglutarate <=> N-succinyl-L-glutamic 5-semialdehyde(2-) + L-glutamate in the intracellular. N2-succinyl-L-ornithine:2-oxoglutarate 5-aminotransferase (EC 2.6.1.81), encoded by YpAngola_A2520.
- succinate(2-) + L-glutamate <=> N-(3-carboxylatopropanoyl)-L-glutamate(3-) + H2O in the intracellular. N-succinyl-L-glutamate amidohydrolase (EC 3.5.1.96), encoded by YpAngola_A2516.
- 2 H(+) + NADH(2-) + N-(3-carboxylatopropanoyl)-L-glutamate(3-) <=> N-succinyl-L-glutamic 5-semialdehyde(2-) + H2O + NAD(+) in the intracellular. N-succinyl-L-glutamate 5-semialdehyde:NAD+ oxidoreductase (EC 1.2.1.71), encoded by YpAngola_A2518.
- H(+) + H(+) + NADH(2-) + (S)-1-pyrroline-5-carboxylate <=> L-proline + NAD(+) in the intracellular. L-Proline:NAD+ 5-oxidoreductase (EC 1.5.1.2, 1.5.99.8), encoded by YpAngola_A0139 or YpAngola_A2037.
- H(+) + H(+) + NADH(2-) + 1-pyrroline-3-hydroxy-5-carboxylate <=> NAD(+) + trans-4-hydroxy-L-proline zwitterion in the intracellular. trans-4-Hydroxy-L-proline:NAD+ 5-oxidoreductase (EC 1.5.1.12, 1.5.1.2), encoded by YpAngola_A0139.
- H(+) + H(+) + NADPH + 1-pyrroline-3-hydroxy-5-carboxylate <=> NADP(+) + trans-4-hydroxy-L-proline zwitterion in the intracellular. trans-4-Hydroxy-L-proline:NADP+ 5-oxidoreductase (EC 1.5.1.12, 1.5.1.2), encoded by YpAngola_A0139.
- H(+) + FADH2 + 1-pyrroline-3-hydroxy-5-carboxylate <=> trans-4-hydroxy-L-proline zwitterion + FAD in the intracellular. trans-4-Hydroxy-L-proline:(acceptor) oxidoreductase (EC 1.5.-.-, 1.5.1.12, 1.5.99.8), encoded by YpAngola_A0139.
- 2 H(+) + (S)-1-pyrroline-5-carboxylate + NADPH <=> L-proline + NADP(+) in the intracellular. L-Proline:NADP+ 5-oxidoreductase (EC 1.5.1.2), encoded by YpAngola_A0139 or YpAngola_A2037.
- 2 H2O + NADP(+) + 1-pyrroline-3-hydroxy-5-carboxylate <=> H(+) + 4-hydroxy-L-glutamate(1-) + NADPH in the intracellular. L-1-Pyrroline-3-hydroxy-5-carboxylate:NADP+ oxidoreductase (EC 1.5.1.12), encoded by YpAngola_A2037.
- 2 H2O + NAD(+) + 1-pyrroline-3-hydroxy-5-carboxylate <=> H(+) + NADH(2-) + 4-hydroxy-L-glutamate(1-) in the intracellular. L-1-Pyrroline-3-hydroxy-5-carboxylate:NAD+ oxidoreductase (EC 1.5.1.-, 1.5.1.12), encoded by YpAngola_A2037.
- H2O + L-4-hydroxyglutamate semialdehyde + NAD(+) <=> 2 H(+) + NADH(2-) + 4-hydroxy-L-glutamate(1-) in the intracellular. L-erythro-4-Hydroxyglutamate:NAD+ oxidoreductase (EC 1.5.1.12, 1.5.99.8), encoded by YpAngola_A2037.
- H2O + L-glutamic 5-semialdehyde zwitterion + NAD(+) <=> 2 H(+) + NADH(2-) + L-glutamate in the intracellular. L-Glutamate 5-semialdehyde:NAD+ oxidoreductase (EC 1.5.1.12), encoded by YpAngola_A2037.
- ATP + L-glutamate <=> L-gamma-glutamyl phosphate(2-) + ADP in the intracellular. ATP:L-glutamate 5-phosphotransferase (EC 2.7.2.11), encoded by YpAngola_A3301.
- H(+) + L-gamma-glutamyl phosphate(2-) + NADPH <=> L-glutamic 5-semialdehyde zwitterion + NADP(+) + phosphate in the intracellular. L-glutamate-5-semialdehyde:NADP+ 5-oxidoreductase (phosphorylating) (EC 1.2.1.41), encoded by YpAngola_A3300.
- L-ornithinium(1+) + N-acetyl-L-glutamate(2-) <=> N(2)-acetyl-L-ornithine zwitterion + L-glutamate in the intracellular. N2-Acetyl-L-ornithine:L-glutamate N-acetyltransferase (EC 2.3.1.35), encoded by YpAngola_A3899.
- H2O + N(2)-acetyl-L-ornithine zwitterion <=> L-ornithinium(1+) + acetate in the intracellular. N2-Acetyl-L-ornithine amidohydrolase (EC 3.5.1.14, 3.5.1.16), encoded by YpAngola_A3899.
- H(+) + L-citrulline zwitterion + phosphate <=> L-ornithinium(1+) + carbamoyl phosphate(2-) in the intracellular. Carbamoyl-phosphate:L-ornithine carbamoyltransferase (EC 2.1.3.3), encoded by YpAngola_A4042.
- H2O + N-acetyl-L-citrullinate <=> L-citrulline zwitterion + acetate in the intracellular. N-acetyl-L-citrulline amidohydrolase (EC 3.5.1.16, 3.5.1.-), encoded by YpAngola_A3899.
- putrescine + acetate <=> N-acetylputrescinium + H2O in the intracellular. N-Acetylputrescine acetylhydrolase (EC 3.5.1.62), encoded by YpAngola_A3118.
- H(+) + diphosphate(3-) + AMP + (N(omega)-L-arginino)succinate(1-) <=> L-citrulline zwitterion + ATP + L-aspartate(1-) in the intracellular. L-Citrulline:L-aspartate ligase (AMP-forming) (EC 6.3.4.5), encoded by YpAngola_A1695.
- H(+) + AH2 + (S)-1-pyrroline-5-carboxylate <=> L-proline + an oxidized electron acceptor in the intracellular. L-proline:(acceptor) oxidoreductase (EC 1.5.99.8), encoded by YpAngola_A2037 or YpAngola_A0139.
- H2O + a peptide <=> L-proline + a peptide in the intracellular. R00135 (EC 3.4.11.5), encoded by YpAngola_A1626.
- ATP + N-acetyl-L-glutamate(2-) <=> N-acetyl-L-gamma-glutamyl phosphate(3-) + ADP in the intracellular. ATP:N-acetyl-L-glutamate 5-phosphotransferase (EC 2.7.2.8), encoded by YpAngola_A3897.
- H(+) + CoA + N(2)-(3-carboxylatopropionyl)-L-arginine(1-) <=> L-argininium(1+) + succinyl-CoA(5-) in the intracellular. succinyl-CoA:L-arginine N2-succinyltransferase (EC 2.3.1.109), encoded by YpAngola_A2519.
- L-argininium(1+) + fumarate(2-) <=> (N(omega)-L-arginino)succinate(1-) in the intracellular. 2-(Nomega-L-arginino)succinate arginine-lyase (fumarate-forming) (EC 4.3.2.1), encoded by YpAngola_A3896.